# Biosynthesis of nucleotide sugars - Corallococcus macrosporus HW-1
KEGG pathway mfu01250
Organism: Corallococcus macrosporus HW-1 (Prokaryotes > Bacteria > Myxococcota > Corallococcus)
The steps and any description are KEGG's general ones. This genome's genes are matched to them by orthology.
Class: Pathway map

UDP-MurNAc biosynthesis, Fru-6P => UDP-MurNAc (module M00995, complete in this genome):
(1) D-Fructose 6-phosphate => D-Glucosamine 6-phosphate. L-Glutamine + D-Fructose 6-phosphate <=> L-Glutamate + D-Glucosamine 6-phosphate (R00768, EC 2.6.1.16). Catalysed by glutamine---fructose-6-phosphate transaminase (isomerizing): LILAB_01860.
(2) D-Glucosamine 6-phosphate => alpha-D-Glucosamine 1-phosphate. alpha-D-Glucosamine 1-phosphate <=> D-Glucosamine 6-phosphate (R02060, EC 5.4.2.10). Catalysed by phosphoglucosamine mutase: glmM (LILAB_29890).
(3) alpha-D-Glucosamine 1-phosphate => N-Acetyl-alpha-D-glucosamine 1-phosphate. Acetyl-CoA + alpha-D-Glucosamine 1-phosphate <=> CoA + N-Acetyl-alpha-D-glucosamine 1-phosphate (R05332, EC 2.3.1.157). Catalysed by bifunctional UDP-N-acetylglucosamine pyrophosphorylase / glucosamine-1-phosphate N-acetyltransferase: LILAB_01865.
(4) N-Acetyl-alpha-D-glucosamine 1-phosphate => UDP-N-acetyl-alpha-D-glucosamine. UTP + N-Acetyl-alpha-D-glucosamine 1-phosphate <=> Diphosphate + UDP-N-acetyl-alpha-D-glucosamine (R00416, EC 2.7.7.23). Catalysed by bifunctional UDP-N-acetylglucosamine pyrophosphorylase / glucosamine-1-phosphate N-acetyltransferase: LILAB_01865.
(5) UDP-N-acetyl-alpha-D-glucosamine => UDP-N-acetyl-3-(1-carboxyvinyl)-D-glucosamine. Phosphoenolpyruvate + UDP-N-acetyl-alpha-D-glucosamine <=> UDP-N-acetyl-3-(1-carboxyvinyl)-D-glucosamine + Orthophosphate (R00660, EC 2.5.1.7). Catalysed by UDP-N-acetylglucosamine 1-carboxyvinyltransferase: LILAB_32520.
(6) UDP-N-acetyl-3-(1-carboxyvinyl)-D-glucosamine => UDP-N-acetylmuramate. UDP-N-acetylmuramate + NAD+ <=> UDP-N-acetyl-3-(1-carboxyvinyl)-D-glucosamine + NADH + H+ (R03191, EC 1.3.1.98). Catalysed by UDP-N-acetylmuramate dehydrogenase: LILAB_35475. Alternatively: UDP-N-acetylmuramate + NADP+ <=> UDP-N-acetyl-3-(1-carboxyvinyl)-D-glucosamine + NADPH + H+ (R03192, EC 1.3.1.98). Catalysed by UDP-N-acetylmuramate dehydrogenase: LILAB_35475.

GDP-D-Rha4N biosynthesis, Fru-6P => GDP-D-Rha4N (module M01006, complete in this genome):
(1) D-Fructose 6-phosphate <=> D-Mannose 6-phosphate. D-Mannose 6-phosphate <=> D-Fructose 6-phosphate (R00772, EC 5.3.1.8). Catalysed by mannose-6-phosphate isomerase: LILAB_25490.
(2) D-Mannose 6-phosphate <=> D-Mannose 1-phosphate (R01818, EC 5.4.2.8). Catalysed by phosphomannomutase: LILAB_36060; phosphomannomutase / phosphoglucomutase: LILAB_14025.
(3) D-Mannose 1-phosphate => GDP-mannose. GTP + D-Mannose 1-phosphate <=> Diphosphate + GDP-mannose (R00885, EC 2.7.7.13). Catalysed by mannose-1-phosphate guanylyltransferase: LILAB_17975; mannose-1-phosphate guanylyltransferase: LILAB_14015.
(4) GDP-mannose => GDP-4-dehydro-6-deoxy-D-mannose. GDP-mannose <=> GDP-4-dehydro-6-deoxy-D-mannose + H2O (R00888, EC 4.2.1.47). Catalysed by GDPmannose 4,6-dehydratase: LILAB_34465.
(5) GDP-4-dehydro-6-deoxy-D-mannose => GDP-4-amino-4,6-dideoxy-alpha-D-mannose. GDP-4-amino-4,6-dideoxy-alpha-D-mannose + 2-Oxoglutarate <=> GDP-4-dehydro-6-deoxy-D-mannose + L-Glutamate (R10460, EC 2.6.1.102). Catalysed by perosamine synthetase: LILAB_23940.

CMP-KDO biosynthesis, ribulose-5P => CMP-KDO (module M00063, complete in this genome):
(1) D-Ribulose 5-phosphate => D-Arabinose 5-phosphate. D-Arabinose 5-phosphate <=> D-Ribulose 5-phosphate (R01530, EC 5.3.1.13). Catalysed by arabinose-5-phosphate isomerase: LILAB_16655.
(2) D-Arabinose 5-phosphate => 3-Deoxy-D-manno-octulosonate 8-phosphate. 3-Deoxy-D-manno-octulosonate 8-phosphate + Orthophosphate <=> Phosphoenolpyruvate + D-Arabinose 5-phosphate + H2O (R03254, EC 2.5.1.55). Catalysed by 2-dehydro-3-deoxyphosphooctonate aldolase (KDO 8-P synthase): LILAB_03160.
(3) 3-Deoxy-D-manno-octulosonate 8-phosphate => 3-Deoxy-D-manno-octulosonate. 3-Deoxy-D-manno-octulosonate 8-phosphate + H2O <=> 3-Deoxy-D-manno-octulosonate + Orthophosphate (R03350, EC 3.1.3.45). Catalysed by 3-deoxy-D-manno-octulosonate 8-phosphate phosphatase (KDO 8-P phosphatase): LILAB_03165.
(4) 3-Deoxy-D-manno-octulosonate => CMP-3-deoxy-D-manno-octulosonate. CTP + 3-Deoxy-D-manno-octulosonate <=> Diphosphate + CMP-3-deoxy-D-manno-octulosonate (R03351, EC 2.7.7.38). Catalysed by 3-deoxy-manno-octulosonate cytidylyltransferase (CMP-KDO synthetase): LILAB_03130.

dTDP-L-Rha biosynthesis, Glc-1P => dTDP-L-Rha (module M00793, complete in this genome):
(1) D-Glucose 1-phosphate => dTDP-glucose. dTTP + D-Glucose 1-phosphate <=> Diphosphate + dTDP-glucose (R02328, EC 2.7.7.24). Catalysed by glucose-1-phosphate thymidylyltransferase: LILAB_31000.
(2) dTDP-glucose => dTDP-4-oxo-6-deoxy-D-glucose. dTDP-glucose <=> dTDP-4-oxo-6-deoxy-D-glucose + H2O (R06513, EC 4.2.1.46). Catalysed by dTDP-glucose 4,6-dehydratase: LILAB_25505, LILAB_31010.
(3) dTDP-4-oxo-6-deoxy-D-glucose <=> dTDP-4-dehydro-beta-L-rhamnose (R06514, EC 5.1.3.13). Catalysed by dTDP-4-dehydrorhamnose 3,5-epimerase: LILAB_30995.
(4) dTDP-4-dehydro-beta-L-rhamnose => dTDP-L-rhamnose. dTDP-L-rhamnose + NADP+ <=> dTDP-4-dehydro-beta-L-rhamnose + NADPH + H+ (R02777, EC 1.1.1.133). Catalysed by dTDP-4-dehydrorhamnose reductase: LILAB_31005.

UDP-Glc biosynthesis, Glc => UDP-Glc (module M00549, complete in this genome):
(1) alpha-D-Glucose => alpha-D-Glucose 6-phosphate. ATP + alpha-D-Glucose <=> ADP + alpha-D-Glucose 6-phosphate (R01786, EC 2.7.1.2). Catalysed by glucokinase: LILAB_03490, LILAB_14035.
(2) alpha-D-Glucose 6-phosphate => D-Glucose 1-phosphate. D-Glucose 1-phosphate <=> alpha-D-Glucose 6-phosphate (R00959, EC 5.4.2.2). Catalysed by phosphoglucomutase: LILAB_32410; phosphomannomutase / phosphoglucomutase: LILAB_14025.
(3) D-Glucose 1-phosphate => UDP-glucose. UTP + D-Glucose 1-phosphate <=> Diphosphate + UDP-glucose (R00289, EC 2.7.7.9). Catalysed by UTP--glucose-1-phosphate uridylyltransferase: LILAB_01610.

GDP-D-Rha biosynthesis, GDP-Man => GDP-D-Rha (module M01018, complete in this genome):
(1) GDP-mannose => GDP-4-dehydro-6-deoxy-D-mannose. Reaction R00888 (LILAB_34465), as in step 4 of module M01006.
(2) GDP-4-dehydro-6-deoxy-D-mannose => GDP-6-deoxy-D-mannose. GDP-6-deoxy-D-mannose + NAD+ <=> GDP-4-dehydro-6-deoxy-D-mannose + NADH + H+ (R03397, EC 1.1.1.281). Catalysed by GDP-4-dehydro-6-deoxy-D-mannose reductase: LILAB_34470. Alternatively: GDP-6-deoxy-D-mannose + NADP+ <=> GDP-4-dehydro-6-deoxy-D-mannose + NADPH + H+ (R03399, EC 1.1.1.281). Catalysed by GDP-4-dehydro-6-deoxy-D-mannose reductase: LILAB_34470.

UDP-GlcA/GalA biosynthesis, UDP-Glc => UDP-GlcA => UDP-GalA (module M00999, complete in this genome):
(1) UDP-glucose => UDP-glucuronate. UDP-glucose + H2O + 2 NAD+ <=> UDP-glucuronate + 2 NADH + 2 H+ (R00286, EC 1.1.1.22). Catalysed by UDPglucose 6-dehydrogenase: LILAB_00500, LILAB_03385.
(2) UDP-glucuronate <=> UDP-D-galacturonate (R01385, EC 5.1.3.6). Catalysed by UDP-glucuronate 4-epimerase: LILAB_28080.

Further reactions:
- D-glycero-beta-D-manno-Heptose 7-phosphate => D-glycero-beta-D-manno-Heptose 1,7-bisphosphate. ATP + D-glycero-beta-D-manno-Heptose 7-phosphate <=> ADP + D-glycero-beta-D-manno-Heptose 1,7-bisphosphate (R05646, EC 2.7.1.167). Catalysed by D-glycero-beta-D-manno-heptose-7-phosphate kinase: LILAB_31480.
- D-glycero-beta-D-manno-Heptose 1-phosphate => ADP-D-glycero-beta-D-manno-heptose. ATP + D-glycero-beta-D-manno-Heptose 1-phosphate <=> Diphosphate + ADP-D-glycero-beta-D-manno-heptose (R05644, EC 2.7.7.70). Catalysed by D-glycero-beta-D-manno-heptose 1-phosphate adenylyltransferase: LILAB_31475.
- CDP-3,6-dideoxy-D-glucose <=> CDP-3,6-dideoxy-D-mannose (R04266, EC 5.1.3.10). Catalysed by CDP-paratose 2-epimerase: LILAB_00525.
- UDP-N-acetyl-alpha-D-glucosamine => UDP-N-acetyl-2-amino-2-deoxy-D-glucuronate. UDP-N-acetyl-alpha-D-glucosamine + 2 NAD+ + H2O <=> UDP-N-acetyl-2-amino-2-deoxy-D-glucuronate + 2 NADH + 2 H+ (R00421, EC 1.1.1.136). Catalysed by UDP-N-acetyl-D-glucosamine dehydrogenase: LILAB_21140.
- N-Acetylmuramate => N-Acetylmuramic acid alpha-1-phosphate. N-Acetylmuramate + ATP <=> N-Acetylmuramic acid alpha-1-phosphate + ADP (R11024, EC 2.7.1.221). Catalysed by N-acetylmuramate 1-kinase: LILAB_17970.
- UDP-N-acetyl-alpha-D-glucosamine <=> UDP-N-acetyl-D-mannosamine (R00420, EC 5.1.3.14). Catalysed by UDP-N-acetylglucosamine 2-epimerase (non-hydrolysing): LILAB_03125.
- UDP-glucose <=> UDP-alpha-D-galactose (R00291, EC 5.1.3.2). Catalysed by UDP-glucose 4-epimerase: LILAB_00760, LILAB_17540, LILAB_25510, LILAB_28260.
- D-Glucose 1-phosphate => ADP-glucose. ATP + D-Glucose 1-phosphate <=> Diphosphate + ADP-glucose (R00948, EC 2.7.7.27). Catalysed by glucose-1-phosphate adenylyltransferase: glgC (LILAB_01160).
- dTDP-6-deoxy-beta-L-talose <=> dTDP-L-rhamnose (R10279, EC 5.1.3.25). Catalysed by dTDP-L-rhamnose 4-epimerase: LILAB_00530.
- alpha-D-Glucose 6-phosphate <=> D-Fructose 6-phosphate (R13199, EC 5.3.1.9). Catalysed by glucose-6-phosphate isomerase: pgi (LILAB_11940).
- N-Acetyl-D-glucosamine => N-Acetyl-alpha-D-glucosamine 1-phosphate. N-Acetyl-D-glucosamine + ATP <=> N-Acetyl-alpha-D-glucosamine 1-phosphate + ADP (R08968, EC 2.7.1.162, 2.7.1.-). Catalysed by N-acetylmuramate 1-kinase: LILAB_17970.
- D-Fructose => D-Fructose 6-phosphate. ATP + D-Fructose <=> ADP + D-Fructose 6-phosphate (R00760, EC 2.7.1.4). Catalysed by fructokinase: LILAB_23160.

Modules complete in this genome:
- CMP-KDO biosynthesis, ribulose-5P => CMP-KDO (M00063)
- UDP-Glc biosynthesis, Glc => UDP-Glc (M00549)
- dTDP-L-Rha biosynthesis, Glc-1P => dTDP-L-Rha (M00793)
- UDP-GlcNAc biosynthesis, prokaryotes, Fru-6P => UDP-GlcNAc (M00909)
- UDP-MurNAc biosynthesis, Fru-6P => UDP-MurNAc (M00995)
- UDP-GlcA/GalA biosynthesis, UDP-Glc => UDP-GlcA => UDP-GalA (M00999)
- GDP-D-Rha4N biosynthesis, Fru-6P => GDP-D-Rha4N (M01006)
- GDP-Man biosynthesis, Fru-6P => GDP-Man (M01000)
- GDP-D-Rha biosynthesis, GDP-Man => GDP-D-Rha (M01018)
